487.3172 (emmamglass/ProbioticsAndWomensHealth): Ubiquinone and other terpenoid-quinone biosynthesis
Organism: Neisseria meningitidis
18 reactions and 18 genes.
The model file names no subsystems; reactions are grouped by the subsystem or pathway that their identifiers have in BiGG, VMH, KEGG or MetaCyc, so a group may be only a fragment of its pathway.
Gene identifiers with a prefix, such as nma:NMA1937, appear to be sequence matches in KEGG and can belong to other species.

reaction | equation | compartment | EC | gene rule | PMID
Tyrosine Transaminase | L-Tyrosine + 2-Oxoglutarate <=> p-hydroxyphenylpyruvate + L-Glutamate | cytosol | 2.6.1.1, 2.6.1.5, 2.6.1.57 | nma:NMA1937 or nmd:NMBG2136_0476 or nmp:NMBB_1812 or pmut:DPM13_18890 | -
Menf | Chorismate <=> Isochorismate | cytosol | 5.4.4.2, 5.4.99.6 | obt:OPIT5_19020 | -
R05614 | 2-Octaprenyl-3-methyl-5-hydroxy-6-methoxy-1,4-benzoquinone + S-Adenosyl-L-methionine <=> Ubiquinone-8 + S-Adenosyl-homocysteine + 3 H+ | cytosol | 2.1.1.64 | ccn:H924_05950 or nmz:NMBNZ0533_1962 | -
S-Adenosyl-L-Methionine:3-(All-Trans-Octaprenyl)Benzene-1,2-Diol 2-O-Methyltransferase | 2-Octaprenyl-6-hydroxyphenol + S-Adenosyl-L-methionine <=> 2-Octaprenyl-6-methoxyphenol + S-Adenosyl-homocysteine + H+ | cytosol | 2.1.1.222 | ccn:H924_05950 or nmz:NMBNZ0533_1962 | -
S-Adenosyl-L-Methionine:3-Polyprenylcatechol 1-O-Methyltransferase; | 3-Polyprenylcatechol + S-Adenosyl-L-methionine <=> 2-Polyprenyl-6-methoxyphenol + S-Adenosyl-homocysteine + H+ | cytosol | 2.1.1.-, 2.1.1.222 | ccn:H924_05950 or nmz:NMBNZ0533_1962 | -
R08781 | 2-Polyprenyl-3-methyl-5-hydroxy-6-methoxy-1,4-benzoquinone + S-Adenosyl-L-methionine <=> S-Adenosyl-homocysteine + Q | cytosol | 2.1.1.114, 2.1.1.64 | ccn:H924_05950 or nmz:NMBNZ0533_1962 | -
R08774 | 2-Polyprenyl-6-methoxy-1,4-benzoquinone + S-Adenosyl-L-methionine <=> 2-Polyprenyl-3-methyl-6-methoxy-1,4-benzoquinone + S-Adenosyl-homocysteine + H+ | cytosol | 2.1.1.201 | anh:A6F65_01821 or nmh:NMBH4476_1439 | -
S-Adenosyl-L-Methione:Demethylmenaquinone Methyltransferase | 2dmmq7 + S-Adenosyl-L-methionine <=> S-Adenosyl-homocysteine + H+ + mql7 | cytosol | 2.1.1.163 | anh:A6F65_01821 or nmh:NMBH4476_1439 | -
S-adenosyl-L-methione:demethylmenaquinol methyltransferase | Demethylmenaquinol + S-Adenosyl-L-methionine <=> S-Adenosyl-homocysteine + H+ + Menaquinol | cytosol | 2.1.1.163 | anh:A6F65_01821 or nmh:NMBH4476_1439 | -
Nadh:Menaquinone Oxidoreductase | mql7 + NADH + H+ <=> Menaquinol + NAD | cytosol | 1.6.5.2 | dat:HRM2_16600 or nfl:COO91_09406 or meth:MBMB1_1731 or esj:SJ05684_b55300 | -
rxn03397_c | 2-Octaprenyl-6-methoxy-1,4-benzoquinone + S-Adenosyl-L-methionine => 2-Octaprenyl-3-methyl-6-methoxy-1,4-benzoquinone + S-Adenosyl-homocysteine + H+ | cytosol | 2.1.1.201 | anh:A6F65_01821 or nmh:NMBH4476_1439 | -
rxn04674 | Demethylphylloquinone + S-Adenosyl-L-methionine => Vitamin K1 + S-Adenosyl-homocysteine + H+ | cytosol | 2.1.1.163 | anh:A6F65_01821 or nmh:NMBH4476_1439 | -
rxn03394 | 2-Octaprenylphenol + NADPH + O2 + H+ => 2-Octaprenyl-6-hydroxyphenol + H2O + NADP | cytosol | 1.14.13.- | nmi:NMO_1717 | -
2-polyprenylphenol,NADPH:oxygen oxidoreductase (6-hydroxylating) | 2-Polyprenylphenol + NADPH + O2 + H+ <=> H2O + NADP + 3-Polyprenylcatechol | cytosol | - | nmi:NMO_1717 | -
4-hydroxy-3-polyprenylbenzoate carboxy-lyase | CO2 + 2-Polyprenylphenol <=> H+ + 4-Hydroxy-3-polyprenylbenzoate | cytosol | 4.1.1.- | nmd:NMBG2136_1834 or nmd:NMBG2136_1570 | -
Polyisopentenylpyrolinate:4-hydroxybenzoate nonaprenyltransferase | Polyprenyl diphosphate + 4-Hydroxybenzoate <=> 4-Hydroxy-3-polyprenylbenzoate + PPi + H+ | cytosol | 2.5.1.-, 2.5.1.39 | nme:NMB0735 | -
chorismate pyruvate-lyase (4-hydroxybenzoate-forming) | Chorismate => Pyruvate + 4-Hydroxybenzoate | cytosol | 4.1.3.40 | nma:NMA0944 | -
All-Trans-Octaprenyl-Diphosphate:4-Hydroxybenzoate 3-Octaprenyltransferase | 4-Hydroxybenzoate + Farnesylfarnesylgeraniol => 3-Octaprenyl-4-hydroxybenzoate + PPi + H+ | cytosol | 2.5.1.-, 2.5.1.39 | nme:NMB0735 | -